Glycolysis/gluconeogenesis in Aggregatibacter aphrophilus NJ8700
Subsystem of AGORA 1.03 Aggregatibacter aphrophilus NJ8700, a genome-scale metabolic model of Aggregatibacter aphrophilus NJ8700. It holds 27 reactions and 27 genes.

1. alcohol dehydrogenase (ethanol), EC 1.1.1.1, 1.1.1.71
   ethanol + Nicotinamide adenine dinucleotide ⇌ acetaldehyde + proton + Nicotinamide adenine dinucleotide - reduced  (cytosol)
   Genes: g.2675.peg.51 or g.2675.peg.51

2. Enolase, EC 4.2.1.11
   D-Glycerate 2-phosphate ⇌ Water + Phosphoenolpyruvate  (cytosol)
   Genes: 634176.4.peg.1667

3. Pyruvate Kinase, EC 2.7.1.40
   ADP + proton + Phosphoenolpyruvate → ATP + pyruvate  (cytosol)
   Genes: g.2675.peg.1720

4. L-Lactate Dehydrogenase, EC 1.1.1.27
   (S)-lactate + Nicotinamide adenine dinucleotide ⇌ proton + Nicotinamide adenine dinucleotide - reduced + pyruvate  (cytosol)
   Genes: g.2675.peg.538 or g.2675.peg.538

5. pyruvate dehydrogenase (lipoamide), EC 1.2.4.1
   proton + lipoamide + pyruvate → S-Acetyldihydrolipoamide + carbon dioxide  (cytosol)

6. pyruvate dehydrogenase (dihydrolipoamide) reversible, EC 2.3.1.12, 2.3.1.168
   S-Acetyldihydrolipoamide + Coenzyme A ⇌ Acetyl-CoA + dihydrolipoamide  (cytosol)
   Genes: g.2675.peg.1795

7. pyruvate dehydrogenase (dihydrolipoamide dehydrogenase)
   dihydrolipoamide + Nicotinamide adenine dinucleotide → proton + lipoamide + Nicotinamide adenine dinucleotide - reduced  (cytosol)
   Genes: g.2675.peg.1961 or g.2675.peg.1961

8. fructose-1-phosphate kinase, EC 2.7.1.56
   ATP + D-Fructose 1-phosphate → ADP + D-Fructose 1,6-bisphosphate + proton  (cytosol)
   Genes: 634176.4.peg.1756

9. Fructose-Bisphosphate Aldolase, EC 4.1.2.13
   D-Fructose 1,6-bisphosphate ⇌ Dihydroxyacetone phosphate + Glyceraldehyde 3-phosphate  (cytosol)
   Genes: 634176.4.peg.1618

10. Triose-Phosphate Isomerase, EC 5.3.1.1
   Dihydroxyacetone phosphate ⇌ Glyceraldehyde 3-phosphate  (cytosol)
   Genes: 634176.4.peg.85

11. Glyceraldehyde-3-Phosphate Dehydrogenase, EC 1.2.1.12, 1.2.1.59
   Glyceraldehyde 3-phosphate + Nicotinamide adenine dinucleotide + hydrogenphosphate ⇌ 3-Phospho-D-glyceroyl phosphate + proton + Nicotinamide adenine dinucleotide - reduced  (cytosol)
   Genes: 634176.4.peg.1326

12. Acylphosphatase, EC 3.6.1.7
   3-Phospho-D-glyceroyl phosphate + Water → 3-Phospho-D-glycerate + proton + hydrogenphosphate  (cytosol)
   Genes: g.2675.peg.1260

13. Phosphoglycerate Kinase, EC 2.7.2.3
   3-Phospho-D-glycerate + ATP ⇌ 3-Phospho-D-glyceroyl phosphate + ADP  (cytosol)
   Genes: 634176.4.peg.1617

14. Diphosphoglyceromutase, EC 5.4.2.4
   3-Phospho-D-glyceroyl phosphate ⇌ 2,3-bisphosphonato-D-glycerate(5-) + proton  (cytosol)
   Genes: g.2675.peg.835

15. Phosphoglycerate Mutase, EC 5.4.2.1, 5.4.2.11, 5.4.2.12
   D-Glycerate 2-phosphate ⇌ 3-Phospho-D-glycerate  (cytosol)
   Genes: 634176.4.peg.1966

16. Fructose-Bisphosphatase, EC 3.1.3.11
   D-Fructose 1,6-bisphosphate + Water → D-Fructose 6-phosphate + hydrogenphosphate  (cytosol)
   Genes: 634176.4.peg.1315 or 634176.4.peg.1857

17. beta-D-Glucose 6-phosphate ketol-isomerase, EC 5.3.1.9
   beta-D-glucose 6-phosphate ⇌ D-Fructose 6-phosphate  (cytosol)
   Genes: g.2675.peg.1671

18. Phosphofructokinase, EC 2.7.1.11
   ATP + D-Fructose 6-phosphate → ADP + D-Fructose 1,6-bisphosphate + proton  (cytosol)
   Genes: 634176.4.peg.102

19. Glucose-6-Phosphate Isomerase, EC 5.3.1.9
   D-Glucose 6-phosphate ⇌ D-Fructose 6-phosphate  (cytosol)
   Genes: 634176.4.peg.637

20. Glucose-1-phosphatase, irreversible
   D-Glucose 1-phosphate + Water → D-glucose + hydrogenphosphate  (cytosol)
   Genes: g.2675.peg.1557

21. aldose 1-epimerase (glucose), reversible
   beta D-glucose ⇌ D-glucose  (cytosol)
   Genes: g.2675.peg.556 or g.2675.peg.2213

22. Hexokinase (D-Glucose:ATP), EC 2.7.1.1, 2.7.1.2
   ATP + D-glucose → ADP + D-Glucose 6-phosphate + proton  (cytosol)

23. alpha-D-Glucose 6-phosphate ketol-isomerase, EC 5.1.3.15, 5.3.1.9
   D-Glucose 6-phosphate ⇌ beta-D-glucose 6-phosphate  (cytosol)
   Genes: g.2675.peg.1671

24. Phosphoglucomutase, EC 5.4.2.2, 5.4.2.5, 5.4.2.8
   D-Glucose 1-phosphate ⇌ D-Glucose 6-phosphate  (cytosol)

25. glucose-1-phosphate adenylyltransferase, EC 2.7.7.27
   ATP + D-Glucose 1-phosphate + proton → ADP alpha-D-glucoside(2-) + Diphosphate  (cytosol)
   Genes: g.2675.peg.1453 and unknown gene

26. Phosphoenolpyruvate Carboxykinase (GTP)
   GTP + Oxaloacetate → carbon dioxide + GDP + Phosphoenolpyruvate  (cytosol)
   Genes: g.2675.peg.1577

27. Phosphofructokinase, EC 2.7.1.11, 2.7.1.144, 2.7.1.56
   ATP + D-Tagatose 6-phosphate → ADP + proton + D-Tagatose 1,6-biphosphate  (cytosol)
   Genes: (g.2675.peg.659 and unknown gene) or g.2675.peg.299 or g.2675.peg.254

Genes: g.2675.peg.1260, g.2675.peg.51, g.2675.peg.835, 634176.4.peg.1667, 634176.4.peg.1618, 634176.4.peg.1315, 634176.4.peg.1857, 634176.4.peg.1756, g.2675.peg.1557, g.2675.peg.1671, g.2675.peg.556, g.2675.peg.2213, 634176.4.peg.1326, g.2675.peg.1453, g.2675.peg.538, g.2675.peg.1795, g.2675.peg.1961, g.2675.peg.1577, 634176.4.peg.102, g.2675.peg.659, g.2675.peg.299, g.2675.peg.254, 634176.4.peg.637, 634176.4.peg.1617, 634176.4.peg.1966, g.2675.peg.1720, 634176.4.peg.85